1382927.3 (emmamglass/PATHGENN): Exchange and demand reactions
Organism: Helicobacter pylori oki898
54 reactions.

Boundary reactions, extracellular, both ways: Riboflavin; Ca2+; Citrulline; Cl-; D-Fructose; L-Tryptophan; 2-Oxoglutarate; Oxalate; Fe2+; L-Alanine; N2; Co2+; Folate; Deoxycytidine; PAN; L-Tyrosine; Mg; Phosphate; L-Proline; L-Valine; BIOT; L-Methionine; Nicotinamide; Mn2+; K+; L-Threonine; L-Cysteine; Thiamin; Tetrathionate; L-Histidine; Na+; Nitrate; Oxaloacetate; Citrate; Guanosine; L-Asparagine; Adenosine; L-Phenylalanine; L-Leucine; Pyridoxol; H+; H2O; methymenaquinol 7; Nitrite; L-Arginine; L-Aspartate; L-Glutamine; L-Glutamate; Glycine; L-Isoleucine; L-Lysine; L-Serine; D-Glucose.
Boundary reactions, cytosol, leaves the system: Biomass.